Cardiolipin Biosynthesis CL(a-13:0/i-20:0/a-21:0/i-24:0) (SMP0047925, PW048831)

Organism: Homo sapiens
Category: Disease

Summary:
Cardiolipin (CL) is an important component of the inner mitochondrial membrane where it constitutes about 20% of the total lipid composition. It is essential for the optimal function of numerous enzymes that are involved in mitochondrial energy metabolism. (Wikipedia) Cardiolipin biosynthesis occurs mainly in the mitochondria, but there also exists an alternative synthesis route for CDP-diacylglycerol that takes place in the endoplasmic reticulum. This second route may supplement this pathway. All membrane-localized enzymes are coloured dark green in the image. First, dihydroxyacetone phosphate (or glycerone phosphate) from glycolysis is used by the cytosolic enzyme glycerol-3-phosphate dehydrogenase [NAD(+)] to synthesize sn-glycerol 3-phosphate. Second, the mitochondrial outer membrane enzyme glycerol-3-phosphate acyltransferase esterifies an acyl-group to the sn-1 position of sn-glycerol 3-phosphate to form 1-acyl-sn-glycerol 3-phosphate (lysophosphatidic acid or LPA). Third, the enzyme 1-acyl-sn-glycerol-3-phosphate acyltransferase converts LPA into phosphatidic acid (PA or 1,2-diacyl-sn-glycerol 3-phosphate) by esterifying an acyl-group to the sn-2 position of the glycerol backbone. PA is then transferred to the inner mitochondrial membrane to continue cardiolipin synthesis. Fourth, magnesium-dependent phosphatidate cytidylyltransferase catalyzes the conversion of PA into CDP-diacylglycerol. Fifth, CDP-diacylglycerol--glycerol-3-phosphate 3-phosphatidyltransferase synthesizes phosphatidylglycerophosphate (PGP). Sixth, phosphatidylglycerophosphatase and protein-tyrosine phosphatase dephosphorylates PGP to form phosphatidylglycerol (PG). Last, cardiolipin synthase catalyzes the synthesis of cardiolipin by transferring a phosphatidyl group from a second CDP-diacylglycerol to PG. It requires a divalent metal cation cofactor. Newly synthesized cardiolipins undergo remodeling, a process carried out by the enzyme tafazzin. A mutated tafazzin gene disrupts this post-synthetic remodeling and causes Barth syndrome (BTHS), an X-linked human disease (PMID: 16973164). BTHS patients seem to lack acyl specificity and consequently, many potential cardiolipin species can exist (PMID: 16226238).

Proteins:
Phosphatidate cytidylyltransferase 2 (CDS2, O95674); Cardiolipin synthase (CRLS1, Q9UJA2); CDP-diacylglycerol--glycerol-3-phosphate 3-phosphatidyltransferase, mitochondrial (PGS1, Q32NB8); Glycerol-3-phosphate acyltransferase 1, mitochondrial (GPAM, Q9HCL2); Glycerol-3-phosphate dehydrogenase [NAD(+)], cytoplasmic (GPD1, P21695); Phosphatidylglycerophosphatase and protein-tyrosine phosphatase 1 (PTPMT1, Q8WUK0); 1-acyl-sn-glycerol-3-phosphate acyltransferase epsilon (AGPAT5, Q9NUQ2)

Metabolites:
Anteisotridecanoyl-CoA; CDP-DG(a-13:0/i-20:0); CDP-DG(a-21:0/i-24:0); CL(a-13:0/i-20:0/a-21:0/i-24:0); Coenzyme A; Cytidine monophosphate; Cytidine triphosphate; Dihydroxyacetone phosphate; Glycerol 3-phosphate; Hydrogen Ion; Isoeicosanoyl-CoA; LPA(a-13:0/0:0); NAD; NADH; PA(a-13:0/i-20:0); PG(a-13:0/i-20:0); PGP(a-13:0/i-20:0); Phosphate; Pyrophosphate; Water

Reactions and transport:
1. NADH + Dihydroxyacetone phosphate + Hydrogen Ion => NAD + Glycerol 3-phosphate; enzyme: Glycerol-3-phosphate dehydrogenase [NAD(+)], cytoplasmic (GPD1)
2. Anteisotridecanoyl-CoA + Glycerol 3-phosphate => Coenzyme A + LPA(a-13:0/0:0); enzyme: Glycerol-3-phosphate acyltransferase 1, mitochondrial (GPAM)
3. LPA(a-13:0/0:0) + Isoeicosanoyl-CoA => Coenzyme A + PA(a-13:0/i-20:0); enzyme: 1-acyl-sn-glycerol-3-phosphate acyltransferase epsilon (AGPAT5)
4. Cytidine triphosphate + PA(a-13:0/i-20:0) => CDP-DG(a-13:0/i-20:0) + Pyrophosphate; enzyme: Phosphatidate cytidylyltransferase 2 (CDS2); EC 2.7.7.41
5. CDP-DG(a-13:0/i-20:0) + Glycerol 3-phosphate => Cytidine monophosphate + PGP(a-13:0/i-20:0); enzyme: CDP-diacylglycerol--glycerol-3-phosphate 3-phosphatidyltransferase, mitochondrial (PGS1); EC 2.7.8.5
6. Water + PGP(a-13:0/i-20:0) => PG(a-13:0/i-20:0) + Phosphate; enzyme: Phosphatidylglycerophosphatase and protein-tyrosine phosphatase 1 (PTPMT1)
7. PG(a-13:0/i-20:0) + CDP-DG(a-21:0/i-24:0) => Cytidine monophosphate + CL(a-13:0/i-20:0/a-21:0/i-24:0); enzyme: Cardiolipin synthase (CRLS1)

Linked pathways:
Glycolysis via Dihydroxyacetone phosphate

References:
PMID 16678169, PMID 21173190, PMID 22409430, PMID 18238778, PMID 16460752, PMID 24549054, PMID 7772607, PMID 14702039, PMID 17974005